A KEGG organism pathway
Organism: Pseudomonas aeruginosa PA1 (Prokaryotes > Bacteria > other Gammaproteobacteria > Pseudomonas)
Projected from a reference pathway through KEGG orthologs, so not all of it need apply to this organism.

## Reaction sequence 1
1) Nitrate => Nitrite. Nitrite + Acceptor + H2O <=> Nitrate + Reduced acceptor (R00798, EC 1.7.99.-). Catalysed by nitrate reductase / nitrite oxidoreductase, alpha subunit: narZ (PA1S_05465); nitrate reductase / nitrite oxidoreductase, beta subunit: narH (PA1S_05470); assimilatory nitrate reductase catalytic subunit: PA1S_17100; nitrate reductase gamma subunit: PA1S_05480; nitrate reductase (cytochrome): PA1S_20030; nitrate reductase (cytochrome), electron transfer subunit: PA1S_20035.
  Alternative to step 1: Nitrate => Nitrite. 2 Ferrocytochrome + Nitrate <=> 2 Ferricytochrome + Nitrite + H2O (R03071, EC 1.9.6.1). Catalysed by nitrate reductase (cytochrome): PA1S_20030.
2) Nitrite => Nitric oxide. Nitric oxide + H2O + Ferricytochrome c <=> Nitrite + Ferrocytochrome c + H+ (R00783, EC 1.7.2.1). Catalysed by nitrite reductase (NO-forming) / hydroxylamine reductase: PA1S_02620. Alternatively: Nitric oxide + H2O + Oxidized azurin <=> Nitrite + Reduced azurin + H+ (R00785, EC 1.7.2.1). Catalysed by nitrite reductase (NO-forming) / hydroxylamine reductase: PA1S_02620.
3) Nitric oxide => Nitrous oxide. 2 Nitric oxide + 2 Ferrocytochrome c + 2 H+ <=> Nitrous oxide + 2 Ferricytochrome c + H2O (R00294, EC 1.7.2.5). Catalysed by nitric oxide reductase subunit C: PA1S_02640; nitric oxide reductase subunit B: PA1S_02645.
4) Nitrous oxide => Nitrogen. Nitrogen + 2 Ferricytochrome c + H2O <=> Nitrous oxide + 2 Ferrocytochrome c + 2 H+ (R02804, EC 1.7.2.4). Catalysed by nitrous-oxide reductase: PA1S_08365.

## Reaction sequence 2
1) Nitrate => Nitrite. Reaction R00798 (narZ, narH, PA1S_17100, PA1S_05480, PA1S_20030, PA1S_20035), as in step 1 of reaction sequence 1. Alternatively: Nitrate + Hydroquinone <=> Nitrite + Quinone + H2O (R09497, EC 1.7.5.1). Catalysed by nitrate reductase / nitrite oxidoreductase, alpha subunit: narZ; nitrate reductase / nitrite oxidoreductase, beta subunit: narH; nitrate reductase gamma subunit: PA1S_05480. Alternatively: Reaction R03071 (PA1S_20030), as in the alternative to step 1 of reaction sequence 1.
2) Nitrite => Ammonia. Ammonia + 3 NAD+ + 2 H2O <=> Nitrite + 3 NADH + 3 H+ (R00787, EC 1.7.1.4). Catalysed by nitrite reductase [NAD(P)H] small subunit: PA1S_17095; nitrite reductase [NAD(P)H] large subunit: PA1S_17090.

This pathway is Nitrogen cycle - Pseudomonas aeruginosa PA1.
KEGG pathway paep01310
Class: Pathway map

This map is essentially the same as map00910 Nitrogen metabolism, but an emphasis here is how chemical compounds are transformed as a biogeochemical cycle and how different microorganisms are involved in specific transformation processes represented by KEGG module M numbers. They include: nitrogen fixation of converting atmospheric nitrogen to ammonia by diazotrophs, such as Rhizobium and Klebsiella, nitrification or oxidation of ammonia to nitrite and nitrate by denitrifying bacteria, such as Nitrosospira, denitrification or reduction of nitrate ultimately to molecular nitrogen by denitrifying bacteria, such as Pseudomonas, dissimilatory nitrate reduction from nitrate to ammonia by many bacteria including Enterobacteria, and annamox or anaerobic ammonium oxidation for conversion of nitrite and ammonium ion directly to molecular nitrogen by certain Planctomycetota. In the nitrogen cycle, eukaryotes are involved only in the energy-consuming assimilatory nitrate reduction. More details of organism groups responsible for each transformation step can be viewed from Taxonomy mapping.

## Modules complete in this genome
  Denitrification, nitrate => nitrogen (M00529)
  Assimilatory nitrate reduction, nitrate => ammonia (M00531)
